Amino sugar and nucleotide sugar metabolism - Halomonas sp. TD01
KEGG pathway hbp00520
Organism: Halomonas sp. TD01 (Prokaryotes > Bacteria > other Gammaproteobacteria > Halomonas)
Projected from a reference pathway through KEGG orthologs, so not all of it need apply to this organism.
Class: Metabolism > Glycan biosynthesis and metabolism

UDP-MurNAc biosynthesis, Fru-6P => UDP-MurNAc (module M00995, complete in this genome):
1) D-Fructose 6-phosphate => D-Glucosamine 6-phosphate. L-Glutamine + D-Fructose 6-phosphate <=> L-Glutamate + D-Glucosamine 6-phosphate (R00768, EC 2.6.1.16). Catalysed by glutamine---fructose-6-phosphate transaminase (isomerizing): HPTD01_2474, HPTD01_77.
2) D-Glucosamine 6-phosphate <=> alpha-D-Glucosamine 1-phosphate. alpha-D-Glucosamine 1-phosphate <=> D-Glucosamine 6-phosphate (R02060, EC 5.4.2.10). Catalysed by phosphoglucosamine mutase: HPTD01_2475.
3) alpha-D-Glucosamine 1-phosphate => N-Acetyl-alpha-D-glucosamine 1-phosphate. Acetyl-CoA + alpha-D-Glucosamine 1-phosphate <=> CoA + N-Acetyl-alpha-D-glucosamine 1-phosphate (R05332, EC 2.3.1.157). Catalysed by bifunctional UDP-N-acetylglucosamine pyrophosphorylase / glucosamine-1-phosphate N-acetyltransferase: HPTD01_1195.
4) N-Acetyl-alpha-D-glucosamine 1-phosphate => UDP-N-acetyl-alpha-D-glucosamine. UTP + N-Acetyl-alpha-D-glucosamine 1-phosphate <=> Diphosphate + UDP-N-acetyl-alpha-D-glucosamine (R00416, EC 2.7.7.23). Catalysed by bifunctional UDP-N-acetylglucosamine pyrophosphorylase / glucosamine-1-phosphate N-acetyltransferase: HPTD01_1195.
5) UDP-N-acetyl-alpha-D-glucosamine => UDP-N-acetyl-3-(1-carboxyvinyl)-D-glucosamine. Phosphoenolpyruvate + UDP-N-acetyl-alpha-D-glucosamine <=> UDP-N-acetyl-3-(1-carboxyvinyl)-D-glucosamine + Orthophosphate (R00660, EC 2.5.1.7). Catalysed by UDP-N-acetylglucosamine 1-carboxyvinyltransferase: HPTD01_2639.
6) UDP-N-acetyl-3-(1-carboxyvinyl)-D-glucosamine => UDP-N-acetylmuramate. UDP-N-acetylmuramate + NAD+ <=> UDP-N-acetyl-3-(1-carboxyvinyl)-D-glucosamine + NADH + H+ (R03191, EC 1.3.1.98). Catalysed by UDP-N-acetylmuramate dehydrogenase: HPTD01_2690. Alternatively: UDP-N-acetylmuramate + NADP+ <=> UDP-N-acetyl-3-(1-carboxyvinyl)-D-glucosamine + NADPH + H+ (R03192, EC 1.3.1.98). Catalysed by UDP-N-acetylmuramate dehydrogenase: HPTD01_2690.

UDP-MurNAc biosynthesis, anhMurNAc => UDP-MurNAc (module M00996, complete in this genome):
1) 1,6-Anhydro-N-acetyl-beta-muramate => N-Acetylmuramic acid 6-phosphate. ATP + 1,6-Anhydro-N-acetyl-beta-muramate + H2O <=> ADP + N-Acetylmuramic acid 6-phosphate (R12755, EC 2.7.1.170). Catalysed by anhydro-N-acetylmuramic acid kinase: HPTD01_771.
2) N-Acetylmuramic acid 6-phosphate => N-Acetylmuramate. N-Acetylmuramic acid 6-phosphate + H2O <=> N-Acetylmuramate + Orthophosphate (R11785, EC 3.1.3.105). Catalysed by N-acetyl-D-muramate 6-phosphate phosphatase: HPTD01_3109.
3) N-Acetylmuramate => N-Acetylmuramic acid alpha-1-phosphate. N-Acetylmuramate + ATP <=> N-Acetylmuramic acid alpha-1-phosphate + ADP (R11024, EC 2.7.1.221). Catalysed by N-acetylmuramate 1-kinase: HPTD01_2057.
4) N-Acetylmuramic acid alpha-1-phosphate => UDP-N-acetylmuramate. N-Acetylmuramic acid alpha-1-phosphate + UTP <=> UDP-N-acetylmuramate + Diphosphate (R11025, EC 2.7.7.99). Catalysed by N-acetyl-alpha-D-muramate 1-phosphate uridylyltransferase: HPTD01_2056.

UDP-Glc biosynthesis, Glc => UDP-Glc (module M00549, complete in this genome):
1) alpha-D-Glucose => alpha-D-Glucose 6-phosphate. ATP + alpha-D-Glucose <=> ADP + alpha-D-Glucose 6-phosphate (R01786, EC 2.7.1.2). Catalysed by glucokinase: HPTD01_3549.
2) alpha-D-Glucose 6-phosphate <=> D-Glucose 1-phosphate. D-Glucose 1-phosphate <=> alpha-D-Glucose 6-phosphate (R00959, EC 5.4.2.2). Catalysed by phosphoglucomutase: HPTD01_2480; phosphomannomutase / phosphoglucomutase: HPTD01_655.
3) D-Glucose 1-phosphate <=> UDP-glucose. UTP + D-Glucose 1-phosphate <=> Diphosphate + UDP-glucose (R00289, EC 2.7.7.9). Catalysed by UTP--glucose-1-phosphate uridylyltransferase: HPTD01_2481.

GDP-Man biosynthesis, Man => GDP-Man (module M01015, partly present):
1) D-Mannose => D-Mannose 6-phosphate. Reaction R01326. No gene is listed for this step.
2) D-Mannose 6-phosphate <=> D-Mannose 1-phosphate (R01818, EC 5.4.2.8). Catalysed by phosphomannomutase / phosphoglucomutase: HPTD01_655.
3) D-Mannose 1-phosphate <=> GDP-mannose. GTP + D-Mannose 1-phosphate <=> Diphosphate + GDP-mannose (R00885, EC 2.7.7.13). Catalysed by mannose-1-phosphate guanylyltransferase: HPTD01_166.

Further reactions:
- UDP-glucose => UDP-glucuronate. UDP-glucose + H2O + 2 NAD+ <=> UDP-glucuronate + 2 NADH + 2 H+ (R00286, EC 1.1.1.22). Catalysed by UDPglucose 6-dehydrogenase: HPTD01_2476, HPTD01_3111.
- UDP-N-acetyl-alpha-D-glucosamine <=> UDP-N-acetyl-D-mannosamine (R00420, EC 5.1.3.14). Catalysed by UDP-N-acetylglucosamine 2-epimerase (non-hydrolysing): HPTD01_2461.
- N-Acetyl-D-glucosamine 6-phosphate => D-Glucosamine 6-phosphate. N-Acetyl-D-glucosamine 6-phosphate + H2O <=> D-Glucosamine 6-phosphate + Acetate (R02059, EC 3.5.1.25). Catalysed by N-acetylglucosamine-6-phosphate deacetylase: HPTD01_78.
- N-Acetyl-D-glucosamine => N-Acetyl-D-glucosamine 6-phosphate. Protein N(pi)-phospho-L-histidine + N-Acetyl-D-glucosamine <=> Protein histidine + N-Acetyl-D-glucosamine 6-phosphate (R05199, EC 2.7.1.193). Catalysed by N-acetylglucosamine PTS system EIICBA or EIICB component: HPTD01_75.
- N-Acetyl-D-glucosamine => N-Acetyl-alpha-D-glucosamine 1-phosphate. N-Acetyl-D-glucosamine + ATP <=> N-Acetyl-alpha-D-glucosamine 1-phosphate + ADP (R08968, EC 2.7.1.162, 2.7.1.-). Catalysed by N-acetylmuramate 1-kinase: HPTD01_2057.
- Chitobiose => N-Acetyl-D-glucosamine. Chitobiose + H2O <=> 2 N-Acetyl-D-glucosamine (R00022, EC 3.2.1.52). Catalysed by beta-N-acetylhexosaminidase: HPTD01_3308; hexosaminidase: HPTD01_73.
- alpha-D-Glucose 6-phosphate <=> beta-D-Fructose 6-phosphate (R02740, EC 5.3.1.9). Catalysed by glucose-6-phosphate isomerase: HPTD01_2565, HPTD01_3588.
- alpha-D-Glucose 6-phosphate <=> D-Fructose 6-phosphate (R13199, EC 5.3.1.9). Catalysed by glucose-6-phosphate isomerase: HPTD01_2565, HPTD01_3588.
- D-Glucose 1-phosphate <=> CDP-glucose. CTP + D-Glucose 1-phosphate <=> Diphosphate + CDP-glucose (R00956, EC 2.7.7.33). Catalysed by glucose-1-phosphate cytidylyltransferase: HPTD01_1704.
- D-Glucose 1-phosphate => dTDP-glucose. dTTP + D-Glucose 1-phosphate <=> Diphosphate + dTDP-glucose (R02328, EC 2.7.7.24). Catalysed by glucose-1-phosphate thymidylyltransferase: HPTD01_2450.
- D-Fructose => D-Fructose 6-phosphate. ATP + D-Fructose <=> ADP + D-Fructose 6-phosphate (R00760, EC 2.7.1.4). Catalysed by fructokinase: HPTD01_3551.

Modules complete in this genome:
- UDP-Glc biosynthesis, Glc => UDP-Glc (M00549)
- UDP-GlcNAc biosynthesis, prokaryotes, Fru-6P => UDP-GlcNAc (M00909)
- UDP-MurNAc biosynthesis, Fru-6P => UDP-MurNAc (M00995)
- UDP-MurNAc biosynthesis, anhMurNAc => UDP-MurNAc (M00996)
